One subsystem of AGORA2 Staphylococcus epidermidis NIHLM015, a genome-scale metabolic model of Staphylococcus epidermidis NIHLM015, version 2.01: 6 reactions and 5 genes.

- ATP + myo-inositol 1,3,4,6-tetrakisphosphate(8-) => ADP + H+ + myo-inositol 1,3,4,5,6-pentakisphosphate(10-) in the cytosol. ATP:1D-Myo-Inositol-1, 3, 4, 6-Tetrakisphosphate 5-Phosphotransferase (EC 2.7.1.140), encoded by HMPREF9978_RS03925 or WP_002491566.1.
- H2O + myo-inositol hexakisphosphate(12-) <=> myo-inositol 1,3,4,5,6-pentakisphosphate(10-) + phosphate in the cytosol. myo-Inositol-hexakisphosphate 6-phosphohydrolase, encoded by HMPREF9978_RS06085.
- H2O + 1D-myo-inositol 1-phosphate(2-) => myo-inositol + phosphate in the cytosol. Myo-Inositol 1-Phosphatase (EC 3.1.3.25), encoded by HMPREF9978_RS08870.
- H2O + 1D-myo-inositol 3-phosphate(2-) => myo-inositol + phosphate in the cytosol. Myo-Inositol 3-Phosphatase (EC 3.1.3.25), encoded by HMPREF9978_RS08870.
- H2O + 1D-myo-inositol 4-phosphate(2-) => myo-inositol + phosphate in the cytosol. Myo-Inositol 4-Phosphatase (EC 3.1.3.25), encoded by HMPREF9978_RS08870.
- ATP + 1-phosphatidyl-1D-myo-inositol 4-phosphate(3-) <=> ADP + H+ + phosphatidylinositol 4,5-bisphosphate in the cytosol. ATP:1-phosphatidyl-1D-myo-inositol-4-phosphate 5-phosphotransferase, encoded by WP_002446528.1.

Genes: HMPREF9978_RS03925, WP_002491566.1, HMPREF9978_RS08870, HMPREF9978_RS06085, WP_002446528.1

Subsystem: Inositol phosphate metabolism